MIT1002_union_SEED_model (C-CoMP-STC/GEM-mit1002): Polycyclic aromatic hydrocarbon degradation
Organism: Alteromonas macleodii
3 reactions and 3 genes.
The model file names no subsystems; reactions are grouped by the subsystem or pathway that their identifiers have in BiGG, VMH, KEGG or MetaCyc, so a group may be only a fragment of its pathway.

1. rxn03921 (rxn03921_c0), EC 1.2.1.-
   H2O + NAD + 1-Hydroxy-2-naphthaldehyde <-> NADH + 2 H+ + 1-Hydroxy-2-naphthoate  (cytosol_0)
   Genes: MIT1002_01352 or MIT1002_02531

2. benzene 1 4 dicarboxylate NADH oxygen oxidoreductase 1 2 hydroxylating (rxn03490_c0), EC 1.14.12.15
   NADH + O2 + H+ + Terephthalate -> NAD + Terephthalate-1,2-cis-dihydrodiol  (cytosol_0)
   Genes: MIT1002_03244

3. 2 formylbenzoate NAD plus oxidoreductase (rxn03915_c0), EC 1.2.1.78
   H2O + NAD + o-Formylbenzoic acid <-> NADH + 2 H+ + Phthalate  (cytosol_0)
   Genes: MIT1002_02531 or MIT1002_01352

Genes: MIT1002_01352, MIT1002_02531, MIT1002_03244